A KEGG organism pathway
Organism: Staphylococcus aureus subsp. aureus HO 5096 0412 (MRSA) (Prokaryotes > Bacteria > Bacilli > Staphylococcus)
Genes are placed on KEGG's reference pathway by orthology. The organism may not use every step.

Interactions and regulation (reference wiring, genes placed by orthology):
- Key: -> activation, -| inhibition, => induced expression, =| repressed expression, --- binding, -+- dissociation, ..> indirect effect, -/- lost interaction, ... state change.
- sak -| Defensin alpha-1
- Polymyxin B (INN) -> SAEMRSA15_05860 [graS]
- SAEMRSA15_05860 [graS] -> SAEMRSA15_05850 [graR]
- SAEMRSA15_05850 [graR] => dltA; dltB; dltC; dltD; mprF; SAEMRSA15_05870 [vraF]; SAEMRSA15_05880 [vraG]
- dltD --- dltB
- aur -| LL-37
- SAEMRSA15_05880 [vraG] --- SAEMRSA15_05870 [vraF]
- dltC --- D-Alanine

Genes:
- SAEMRSA15_15490: putative N-acetylmuramoyl-L-alanine amidase [K01448; EC 3.5.1.28]
- SAEMRSA15_16360: putative protease [K04771; EC 3.4.21.107]
- SAEMRSA15_05860: putative sensor histidine kinase protein [K19077; EC 2.7.13.3]
- SAEMRSA15_05850: putative response regulator protein [K19078]
- dltA (SAEMRSA15_07620): D-alanine-D-alanyl carrier protein ligase [K03367; EC 6.1.1.13]
- dltB (SAEMRSA15_07630): putative activated D-alanine transport protein [K03739]
- dltC (SAEMRSA15_07640): D-alanyl carrier protein [K14188; EC 6.1.1.13]
- dltD (SAEMRSA15_07650): putative lipoteichoic acid biosynthesis protein [K03740]
- mprF (SAEMRSA15_12080): putative membrane protein [K14205; EC 2.3.2.3]
- SAEMRSA15_05870: putative ABC transporter protein [K19079]
- SAEMRSA15_05880: putative ABC transporter permease [K19080]
- sak (SAEMRSA15_18610): staphylokinase precursor [K14198]
- aur (SAEMRSA15_25420): zinc metalloproteinase aureolysin precursor [K01401; EC 3.4.24.29]

This pathway is Cationic antimicrobial peptide (CAMP) resistance - Staphylococcus aureus subsp. aureus HO 5096 0412 (MRSA).
KEGG pathway sux01503
Class: Human Diseases > Drug resistance: antimicrobial

Modules complete in this genome:
- Cationic antimicrobial peptide (CAMP) resistance, dltABCD operon (M00725)
- Cationic antimicrobial peptide (CAMP) resistance, lysyl-phosphatidylglycerol (L-PG) synthase MprF (M00726)
- Cationic antimicrobial peptide (CAMP) resistance, VraFG transporter (M00730)
